AGORA2 Bacteroides xylanisolvens XB1A, a genome-scale metabolic model of Bacteroides xylanisolvens XB1A: subsystems with one or two reactions

1. 4-Nitrophenyl phosphate phosphohydrolase, EC 3.1.3.1, 3.1.3.2, 3.1.3.41
   4-nitrophenyl phosphate(2-) + H2O → H+ + phosphate + 4-Hydroxynitrobenzene, p-Nitrophenol  (cytosol)
   Genes: 657309.4.peg.1051 or (657309.4.peg.1885 and 657309.4.peg.1886) or 657309.4.peg.2343 or 657309.4.peg.2843 or 657309.4.peg.3757
Subsystem: Aminobenzoate degradation

1. Alanyl Aminopeptidase (Cys-Gly), EC 3.4.11.1, 3.4.11.2, 3.4.11.23, 3.4.13.-, 3.4.13.18
   L-cysteinylglycine + H2O → L-cysteine + Glycine  (cytosol)
   Genes: 657309.4.peg.1960 or 657309.4.peg.2177 or 657309.4.peg.3612 or 657309.4.peg.502 or 657309.4.peg.621
2. Glutathione Peroxidase, EC 1.11.1.9
   2 Reduced glutathione + Hydrogen peroxide → Oxidized glutathione + 2 H2O  (cytosol)
   Genes: 657309.4.peg.1910
Subsystem: Glutathione metabolism

1. Aspartate 1-Decarboxylase, EC 4.1.1.11, 4.1.1.15
   L-aspartate + H+ → beta-alanine + CO2  (cytosol)
   Genes: 657309.4.2268.peg
Subsystem: Beta-alanine metabolism

1. 4-carboxymuconolactone decarboxylase, EC 4.1.1.44
   2-Carboxy-2,5-dihydro-5-oxofuran-2-acetate + H+ → 5-Oxo-4,5-dihydrofuran-2-acetate + CO2  (cytosol)
   Genes: 657309.4.peg.3354
Subsystem: Benzoate degradation

1. Dimethylallyltranstransferase, EC 2.5.1.1
   Dimethylallyl diphosphate + Isopentenyl diphosphate → Geranyl diphosphate + Diphosphate  (cytosol)
   Genes: 657309.4.peg.1190 or 657309.4.peg.4822
2. Geranyltranstransferase, EC 2.5.1.10
   Geranyl diphosphate + Isopentenyl diphosphate → Farnesyl diphosphate + Diphosphate  (cytosol)
   Genes: 657309.4.peg.1190 or 657309.4.peg.4822
Subsystem: Cholesterol metabolism

1. Glucose-1-Phosphate Thymidylyltransferase, EC 2.7.7.24
   dTTP + D-Glucose 1-phosphate + H+ → dTDP-glucose(2-) + Diphosphate  (cytosol)
   Genes: 657309.4.peg.128 or 657309.4.peg.2519
2. DTDPglucose 4, 6-Dehydratase, EC 4.2.1.46
   dTDP-glucose(2-) → dTDP-4-dehydro-6-deoxy-alpha-D-glucose(2-) + H2O  (cytosol)
   Genes: 657309.4.peg.127 or 657309.4.peg.2522 or 657309.4.peg.2720 or 657309.4.peg.4242
Subsystem: Nucleotide sugar metabolism

1. B-galactosidase (Lactulose)
   H2O + Lactulose → D-Fructose + D-Galactose  (cytosol)
   Genes: 657309.4.3903_12.peg
Subsystem: Heparan sulfate degradation

1. Glutamyl-tRNA synthetase, EC 6.1.1.17
   ATP + L-glutamate + tRNA (Glu) → AMP + L-Glutamyl-tRNA(Glu) + Diphosphate  (cytosol)
   Genes: 657309.4.peg.665
Subsystem: tRNA Charging

1. GTP Cyclohydrolase I, EC 3.5.4.16
   GTP + H2O → 7,8-dihydroneopterin 3-triphosphate(4-) + Formate + H+  (cytosol)
   Genes: 657309.4.1868_1.peg
Subsystem: Tetrahydrobiopterin metabolism

1. Carboxylic Acid Dissociation, EC 4.2.1.1
   CO2 + H2O ⇌ H+ + Bicarbonate  (cytosol)
   Genes: 657309.4.peg.3670
Subsystem: Miscellaneous

1. Isopentenyl-Diphosphate D-Isomerase, EC 5.3.3.2
   Isopentenyl diphosphate ⇌ Dimethylallyl diphosphate  (cytosol)
   Genes: 657309.4.peg.1911
Subsystem: Squalene and cholesterol synthesis

1. Inorganic Diphosphatase, EC 3.6.1.1
   H2O + Diphosphate → H+ + 2 phosphate  (cytosol)
2. Inorganic Triphosphatase, EC 3.6.1.25
   H2O + triphosphate(5-) → H+ + phosphate + Diphosphate  (cytosol)
Subsystem: Oxidative phosphorylation

1. NADPH protein-disulfide oxidoreductase
   NADP+ + Protein dithiol ⇌ H+ + NADPH + Protein disulfide  (cytosol)
   Genes: 657309.4.peg.3183 or (657309.4.peg.3867 and 657309.4.peg.3868)
2. Peptide-methionine thioredoxin-disulfide S-oxidoreductase
   H2O + Peptide-L-methionine + Oxidized thioredoxin ⇌ Peptide-L-methionine (R)-S-oxide + Reduced thioredoxin  (cytosol)
   Genes: 657309.4.peg.509
Subsystem: Others

1. RE1944, EC 2.3.1.65
   ATP + Lipoate ⇌ lipoyl-AMP(1-) + Diphosphate  (cytosol)
   Genes: 657309.4.peg.294
Subsystem: Lipoate metabolism

1. Superoxide Dismutase, EC 1.15.1.1
   2 H+ + 2 superoxide → Hydrogen peroxide + O2  (cytosol)
   Genes: 657309.4.peg.2442
2. hydrogen peroxide reductase (thioredoxin), EC 1.11.1.7
   Hydrogen peroxide + Reduced thioredoxin → 2 H2O + Oxidized thioredoxin  (cytosol)
   Genes: 657309.4.peg.2450 or 657309.4.peg.3216 or 657309.4.peg.3448 or 657309.4.peg.4659
Subsystem: ROS detoxification

1. Thiazole tautomerase (TenI)
   2-[(2R,5Z)-2-Carboxy-4-methylthiazol-5(2H)-ylidene]ethyl phosphate ⇌ 4-Methyl-5-[2-(phosphonooxy)ethyl]-1,3-thiazole-2-carboxylate  (cytosol)
   Genes: 657309.4.2434_3.peg
Subsystem: Zeatin biosynthesis